# DNA replication - Marivivens sp. LCG002
KEGG pathway malc03030
Organism: Marivivens sp. LCG002 (Prokaryotes > Bacteria > Alphaproteobacteria > Marivivens)
Projected from a reference pathway through KEGG orthologs, so not all of it need apply to this organism.
Class: Genetic Information Processing > Replication and repair

## Genes
  dnaQ (QQG91_14190): (GenBank) DNA polymerase III subunit epsilon [K02342; EC 2.7.7.7]
  QQG91_15545: 3'-5' exonuclease [K02342; EC 2.7.7.7]
  dnaE (QQG91_10795): (GenBank) DNA polymerase III subunit alpha [K02337; EC 2.7.7.7]
  QQG91_12660: DNA polymerase III subunit gamma/tau [K02343; EC 2.7.7.7]
  QQG91_09250: DNA polymerase III subunit delta' [K02341; EC 2.7.7.7]
  QQG91_13475: DNA polymerase III subunit delta [K02340; EC 2.7.7.7]
  QQG91_05480: DNA polymerase III subunit chi [K02339; EC 2.7.7.7]
  dnaN (QQG91_00010): (GenBank) DNA polymerase III subunit beta [K02338; EC 2.7.7.7]
  QQG91_04660: replicative DNA helicase [K02314; EC 5.6.2.3]
  dnaG (QQG91_03750): (GenBank) DNA primase [K02316; EC 2.7.7.101]
  ssb (QQG91_06935): (GenBank) single-stranded DNA-binding protein [K03111]
  rnhA (QQG91_00890): (GenBank) ribonuclease HI [K03469; EC 3.1.26.4]
  QQG91_13560: ribonuclease HII [K03470; EC 3.1.26.4]
  polA (QQG91_01435): (GenBank) DNA polymerase I [K02335; EC 2.7.7.7]
  ligA (QQG91_06260): (GenBank) NAD-dependent DNA ligase LigA [K01972; EC 6.5.1.2]
